A KEGG organism pathway
Organism: Bacillus cereus AH187 (Prokaryotes > Bacteria > Bacilli > Bacillus)
The steps and any description are KEGG's general ones. This genome's genes are matched to them by orthology.
Only part of this genome's gene assignments is listed here. (part 1 of 8)

Reaction sequence 1
1. Acetyl-[acyl-carrier protein] + Malonyl-[acyl-carrier protein] <=> Acetoacetyl-[acp]. Acetyl-[acyl-carrier protein] + Malonyl-[acyl-carrier protein] <=> Acetoacetyl-[acp] + CO2 + Acyl-carrier protein (R04355, EC 2.3.1.179). Catalysed by 3-oxoacyl-[acyl-carrier-protein] synthase II: fabF (BCAH187_A1333).
2. Acetoacetyl-[acp] <=> (3R)-3-Hydroxybutanoyl-[acyl-carrier protein]. (3R)-3-Hydroxybutanoyl-[acyl-carrier protein] + NADP+ <=> Acetoacetyl-[acp] + NADPH + H+ (R04533, EC 1.1.1.100). Catalysed by 3-oxoacyl-[acyl-carrier protein] reductase: BCAH187_A0216, BCAH187_A3239, BCAH187_A3363, BCAH187_A3420, BCAH187_A3580, BCAH187_A3833, fabG (BCAH187_A3899), BCAH187_A4753.
3. (3R)-3-Hydroxybutanoyl-[acyl-carrier protein] <=> But-2-enoyl-[acyl-carrier protein]. (3R)-3-Hydroxybutanoyl-[acyl-carrier protein] <=> But-2-enoyl-[acyl-carrier protein] + H2O (R04428, EC 4.2.1.59). Catalysed by 3-hydroxyacyl-[acyl-carrier-protein] dehydratase: BCAH187_A2949, fabZ (BCAH187_A5454).
4. But-2-enoyl-[acyl-carrier protein] <=> Butyryl-[acp]. Butyryl-[acp] + NAD+ <=> But-2-enoyl-[acyl-carrier protein] + NADH + H+ (R04429, EC 1.3.1.9). Catalysed by enoyl-[acyl-carrier protein] reductase I: fabI (BCAH187_A1377). Alternatively: Butyryl-[acp] + NADP+ <=> But-2-enoyl-[acyl-carrier protein] + NADPH + H+ (R04430, EC 1.3.1.10). Catalysed by enoyl-[acyl-carrier protein] reductase I: fabI.
5. Butyryl-[acp] + Malonyl-[acyl-carrier protein] <=> 3-Oxohexanoyl-[acp]. Butyryl-[acp] + Malonyl-[acyl-carrier protein] <=> 3-Oxohexanoyl-[acp] + CO2 + Acyl-carrier protein (R04952, EC 2.3.1.179). Catalysed by 3-oxoacyl-[acyl-carrier-protein] synthase II: fabF.
6. 3-Oxohexanoyl-[acp] <=> (3R)-3-Hydroxyhexanoyl-[acyl-carrier protein]. (3R)-3-Hydroxyhexanoyl-[acyl-carrier protein] + NADP+ <=> 3-Oxohexanoyl-[acp] + NADPH + H+ (R04953, EC 1.1.1.100). Catalysed by 3-oxoacyl-[acyl-carrier protein] reductase: BCAH187_A0216, BCAH187_A3239, BCAH187_A3363, BCAH187_A3420, BCAH187_A3580, BCAH187_A3833, fabG, BCAH187_A4753.
7. (3R)-3-Hydroxyhexanoyl-[acyl-carrier protein] <=> trans-Hex-2-enoyl-[acp]. (3R)-3-Hydroxyhexanoyl-[acyl-carrier protein] <=> trans-Hex-2-enoyl-[acp] + H2O (R04954, EC 4.2.1.59). Catalysed by 3-hydroxyacyl-[acyl-carrier-protein] dehydratase: BCAH187_A2949, fabZ.
8. trans-Hex-2-enoyl-[acp] <=> Hexanoyl-[acp]. Hexanoyl-[acp] + NAD+ <=> trans-Hex-2-enoyl-[acp] + NADH + H+ (R04955, EC 1.3.1.9). Catalysed by enoyl-[acyl-carrier protein] reductase I: fabI. Alternatively: Hexanoyl-[acp] + NADP+ <=> trans-Hex-2-enoyl-[acp] + NADPH + H+ (R04956, EC 1.3.1.10). Catalysed by enoyl-[acyl-carrier protein] reductase I: fabI.
9. Hexanoyl-[acp] + Malonyl-[acyl-carrier protein] <=> 3-Oxooctanoyl-[acp]. Hexanoyl-[acp] + Malonyl-[acyl-carrier protein] <=> 3-Oxooctanoyl-[acp] + CO2 + Acyl-carrier protein (R04957, EC 2.3.1.179). Catalysed by 3-oxoacyl-[acyl-carrier-protein] synthase II: fabF.
10. 3-Oxooctanoyl-[acp] <=> (3R)-3-Hydroxyoctanoyl-[acyl-carrier protein]. (3R)-3-Hydroxyoctanoyl-[acyl-carrier protein] + NADP+ <=> 3-Oxooctanoyl-[acp] + NADPH + H+ (R04536, EC 1.1.1.100). Catalysed by 3-oxoacyl-[acyl-carrier protein] reductase: BCAH187_A0216, BCAH187_A3239, BCAH187_A3363, BCAH187_A3420, BCAH187_A3580, BCAH187_A3833, fabG, BCAH187_A4753.
11. (3R)-3-Hydroxyoctanoyl-[acyl-carrier protein] <=> trans-Oct-2-enoyl-[acp]. (3R)-3-Hydroxyoctanoyl-[acyl-carrier protein] <=> trans-Oct-2-enoyl-[acp] + H2O (R04537, EC 4.2.1.59). Catalysed by 3-hydroxyacyl-[acyl-carrier-protein] dehydratase: BCAH187_A2949, fabZ.
12. trans-Oct-2-enoyl-[acp] <=> Octanoyl-[acp]. Octanoyl-[acp] + NAD+ <=> trans-Oct-2-enoyl-[acp] + NADH + H+ (R04958, EC 1.3.1.9). Catalysed by enoyl-[acyl-carrier protein] reductase I: fabI. Alternatively: Octanoyl-[acp] + NADP+ <=> trans-Oct-2-enoyl-[acp] + NADPH + H+ (R04959, EC 1.3.1.10). Catalysed by enoyl-[acyl-carrier protein] reductase I: fabI.
13. Octanoyl-[acp] + Malonyl-[acyl-carrier protein] <=> 3-Oxodecanoyl-[acp]. Octanoyl-[acp] + Malonyl-[acyl-carrier protein] <=> 3-Oxodecanoyl-[acp] + CO2 + Acyl-carrier protein (R04960, EC 2.3.1.179). Catalysed by 3-oxoacyl-[acyl-carrier-protein] synthase II: fabF.
14. 3-Oxodecanoyl-[acp] <=> (3R)-3-Hydroxydecanoyl-[acyl-carrier protein]. (3R)-3-Hydroxydecanoyl-[acyl-carrier protein] + NADP+ <=> 3-Oxodecanoyl-[acp] + NADPH (R04534, EC 1.1.1.100). Catalysed by 3-oxoacyl-[acyl-carrier protein] reductase: BCAH187_A0216, BCAH187_A3239, BCAH187_A3363, BCAH187_A3420, BCAH187_A3580, BCAH187_A3833, fabG, BCAH187_A4753.
15. (3R)-3-Hydroxydecanoyl-[acyl-carrier protein] <=> trans-Dec-2-enoyl-[acp]. (3R)-3-Hydroxydecanoyl-[acyl-carrier protein] <=> trans-Dec-2-enoyl-[acp] + H2O (R04535, EC 4.2.1.59). Catalysed by 3-hydroxyacyl-[acyl-carrier-protein] dehydratase: BCAH187_A2949, fabZ.
16. trans-Dec-2-enoyl-[acp] <=> Decanoyl-[acp]. Decanoyl-[acp] + NAD+ <=> trans-Dec-2-enoyl-[acp] + NADH + H+ (R04961, EC 1.3.1.9). Catalysed by enoyl-[acyl-carrier protein] reductase I: fabI. Alternatively: Decanoyl-[acp] + NADP+ <=> trans-Dec-2-enoyl-[acp] + NADPH + H+ (R04962, EC 1.3.1.10). Catalysed by enoyl-[acyl-carrier protein] reductase I: fabI.
17. Decanoyl-[acp] + Malonyl-[acyl-carrier protein] <=> 3-Oxododecanoyl-[acp]. Decanoyl-[acp] + Malonyl-[acyl-carrier protein] <=> 3-Oxododecanoyl-[acp] + CO2 + Acyl-carrier protein (R04963, EC 2.3.1.179). Catalysed by 3-oxoacyl-[acyl-carrier-protein] synthase II: fabF.
18. 3-Oxododecanoyl-[acp] <=> (3R)-3-Hydroxydodecanoyl-[acyl-carrier protein]. (3R)-3-Hydroxydodecanoyl-[acyl-carrier protein] + NADP+ <=> 3-Oxododecanoyl-[acp] + NADPH + H+ (R04964, EC 1.1.1.100). Catalysed by 3-oxoacyl-[acyl-carrier protein] reductase: BCAH187_A0216, BCAH187_A3239, BCAH187_A3363, BCAH187_A3420, BCAH187_A3580, BCAH187_A3833, fabG, BCAH187_A4753.
19. (3R)-3-Hydroxydodecanoyl-[acyl-carrier protein] <=> trans-Dodec-2-enoyl-[acp]. (3R)-3-Hydroxydodecanoyl-[acyl-carrier protein] <=> trans-Dodec-2-enoyl-[acp] + H2O (R04965, EC 4.2.1.59). Catalysed by 3-hydroxyacyl-[acyl-carrier-protein] dehydratase: BCAH187_A2949, fabZ.
20. trans-Dodec-2-enoyl-[acp] <=> Dodecanoyl-[acyl-carrier protein]. Dodecanoyl-[acyl-carrier protein] + NAD+ <=> trans-Dodec-2-enoyl-[acp] + NADH + H+ (R04724, EC 1.3.1.9). Catalysed by enoyl-[acyl-carrier protein] reductase I: fabI. Alternatively: Dodecanoyl-[acyl-carrier protein] + NADP+ <=> trans-Dodec-2-enoyl-[acp] + NADPH + H+ (R04725, EC 1.3.1.10). Catalysed by enoyl-[acyl-carrier protein] reductase I: fabI.
21. Dodecanoyl-[acyl-carrier protein] + Malonyl-[acyl-carrier protein] <=> 3-Oxotetradecanoyl-[acp]. Dodecanoyl-[acyl-carrier protein] + Malonyl-[acyl-carrier protein] <=> 3-Oxotetradecanoyl-[acp] + CO2 + Acyl-carrier protein (R04726, EC 2.3.1.179). Catalysed by 3-oxoacyl-[acyl-carrier-protein] synthase II: fabF.
22. 3-Oxotetradecanoyl-[acp] <=> (3R)-3-Hydroxytetradecanoyl-[acyl-carrier protein]. (3R)-3-Hydroxytetradecanoyl-[acyl-carrier protein] + NADP+ <=> 3-Oxotetradecanoyl-[acp] + NADPH + H+ (R04566, EC 1.1.1.100). Catalysed by 3-oxoacyl-[acyl-carrier protein] reductase: BCAH187_A0216, BCAH187_A3239, BCAH187_A3363, BCAH187_A3420, BCAH187_A3580, BCAH187_A3833, fabG, BCAH187_A4753.
23. (3R)-3-Hydroxytetradecanoyl-[acyl-carrier protein] <=> trans-Tetradec-2-enoyl-[acp]. (3R)-3-Hydroxytetradecanoyl-[acyl-carrier protein] <=> trans-Tetradec-2-enoyl-[acp] + H2O (R04568, EC 4.2.1.59). Catalysed by 3-hydroxyacyl-[acyl-carrier-protein] dehydratase: BCAH187_A2949, fabZ.
24. trans-Tetradec-2-enoyl-[acp] <=> Tetradecanoyl-[acp]. Tetradecanoyl-[acp] + NAD+ <=> trans-Tetradec-2-enoyl-[acp] + NADH + H+ (R04966, EC 1.3.1.9). Catalysed by enoyl-[acyl-carrier protein] reductase I: fabI. Alternatively: Tetradecanoyl-[acp] + NADP+ <=> trans-Tetradec-2-enoyl-[acp] + NADPH + H+ (R04967, EC 1.3.1.10). Catalysed by enoyl-[acyl-carrier protein] reductase I: fabI.
25. Tetradecanoyl-[acp] + Malonyl-[acyl-carrier protein] <=> 3-Oxohexadecanoyl-[acp]. Tetradecanoyl-[acp] + Malonyl-[acyl-carrier protein] <=> 3-Oxohexadecanoyl-[acp] + CO2 + Acyl-carrier protein (R04968, EC 2.3.1.179). Catalysed by 3-oxoacyl-[acyl-carrier-protein] synthase II: fabF.
26. 3-Oxohexadecanoyl-[acp] <=> (3R)-3-Hydroxypalmitoyl-[acyl-carrier protein]. (3R)-3-Hydroxypalmitoyl-[acyl-carrier protein] + NADP+ <=> 3-Oxohexadecanoyl-[acp] + NADPH + H+ (R04543, EC 1.1.1.100). Catalysed by 3-oxoacyl-[acyl-carrier protein] reductase: BCAH187_A0216, BCAH187_A3239, BCAH187_A3363, BCAH187_A3420, BCAH187_A3580, BCAH187_A3833, fabG, BCAH187_A4753.
27. (3R)-3-Hydroxypalmitoyl-[acyl-carrier protein] <=> trans-Hexadec-2-enoyl-[acp]. (3R)-3-Hydroxypalmitoyl-[acyl-carrier protein] <=> trans-Hexadec-2-enoyl-[acp] + H2O (R04544, EC 4.2.1.59). Catalysed by 3-hydroxyacyl-[acyl-carrier-protein] dehydratase: BCAH187_A2949, fabZ.
28. trans-Hexadec-2-enoyl-[acp] <=> Hexadecanoyl-[acp]. Hexadecanoyl-[acp] + NAD+ <=> trans-Hexadec-2-enoyl-[acp] + NADH + H+ (R04969, EC 1.3.1.9). Catalysed by enoyl-[acyl-carrier protein] reductase I: fabI. Alternatively: Hexadecanoyl-[acp] + NADP+ <=> trans-Hexadec-2-enoyl-[acp] + NADPH + H+ (R04970, EC 1.3.1.10). Catalysed by enoyl-[acyl-carrier protein] reductase I: fabI.

Reaction sequence 2
1. Acetyl-CoA + Oxaloacetate <=> Citrate. Citrate + CoA <=> Acetyl-CoA + H2O + Oxaloacetate (R00351, EC 2.3.3.1, 2.3.3.5). Catalysed by citrate synthase: mmgD (BCAH187_A2450), citZ (BCAH187_A4720).
2. Citrate <=> Isocitrate. Citrate <=> cis-Aconitate + H2O (R01325, EC 4.2.1.3). Catalysed by aconitate hydratase: acnA (BCAH187_A3640). Then: Isocitrate <=> cis-Aconitate + H2O (R01900, EC 4.2.1.3). Catalysed by aconitate hydratase: acnA. Alternatively: Citrate <=> Isocitrate (R01324, EC 4.2.1.3). Catalysed by aconitate hydratase: acnA.
3. Isocitrate <=> 2-Oxoglutarate. Isocitrate + NADP+ <=> Oxalosuccinate + NADPH + H+ (R01899, EC 1.1.1.42). Catalysed by isocitrate dehydrogenase: citC (BCAH187_A4719). Then: Oxalosuccinate <=> 2-Oxoglutarate + CO2 (R00268, EC 1.1.1.42). Catalysed by isocitrate dehydrogenase: citC. Alternatively: Isocitrate + NADP+ <=> 2-Oxoglutarate + CO2 + NADPH + H+ (R00267, EC 1.1.1.42). Catalysed by isocitrate dehydrogenase: citC.
4. 2-Oxoglutarate + Enzyme N6-(lipoyl)lysine => [Dihydrolipoyllysine-residue succinyltransferase] S-succinyldihydrolipoyllysine. 2-Oxoglutarate + Thiamin diphosphate <=> 3-Carboxy-1-hydroxypropyl-ThPP + CO2 (R00621, EC 1.2.4.2). Catalysed by 2-oxoglutarate dehydrogenase E1 component: odhA (BCAH187_A1418). Then: 3-Carboxy-1-hydroxypropyl-ThPP + Enzyme N6-(lipoyl)lysine <=> [Dihydrolipoyllysine-residue succinyltransferase] S-succinyldihydrolipoyllysine + Thiamin diphosphate (R03316, EC 1.2.4.2). Catalysed by 2-oxoglutarate dehydrogenase E1 component: odhA. Alternatively: 2-Oxoglutarate + Enzyme N6-(lipoyl)lysine <=> [Dihydrolipoyllysine-residue succinyltransferase] S-succinyldihydrolipoyllysine + CO2 (R01700, EC 1.2.4.2). Catalysed by 2-oxoglutarate dehydrogenase E1 component: odhA.
5. [Dihydrolipoyllysine-residue succinyltransferase] S-succinyldihydrolipoyllysine => Succinyl-CoA + Enzyme N6-(dihydrolipoyl)lysine. Succinyl-CoA + Enzyme N6-(dihydrolipoyl)lysine <=> CoA + [Dihydrolipoyllysine-residue succinyltransferase] S-succinyldihydrolipoyllysine (R02570, EC 2.3.1.61). Catalysed by 2-oxoglutarate dehydrogenase E2 component (dihydrolipoamide succinyltransferase): odhB (BCAH187_A1417).
6. Enzyme N6-(dihydrolipoyl)lysine <=> Enzyme N6-(lipoyl)lysine. Enzyme N6-(dihydrolipoyl)lysine + NAD+ <=> Enzyme N6-(lipoyl)lysine + NADH + H+ (R07618, EC 1.8.1.4). Catalysed by dihydrolipoyl dehydrogenase: acoL (BCAH187_A2822), pdhD (BCAH187_A4088), bfmbC (BCAH187_A4293).
Alternative to steps 4-5: 2-Oxoglutarate <=> Succinyl-CoA. 2 Reduced ferredoxin + Succinyl-CoA + CO2 + 2 H+ <=> 2 Oxidized ferredoxin + 2-Oxoglutarate + CoA (R01197, EC 1.2.7.11, 1.2.7.3). Catalysed by 2-oxoglutarate/2-oxoacid ferredoxin oxidoreductase subunit alpha: BCAH187_A3821; 2-oxoglutarate/2-oxoacid ferredoxin oxidoreductase subunit beta: BCAH187_A3820.
7. Succinyl-CoA <=> Succinate. ATP + Succinate + CoA <=> ADP + Orthophosphate + Succinyl-CoA (R00405, EC 6.2.1.5). Catalysed by succinyl-CoA synthetase alpha subunit: sucD (BCAH187_A3882); succinyl-CoA synthetase beta subunit: sucC (BCAH187_A3883). Alternatively: Succinyl-CoA + Acetate <=> Acetyl-CoA + Succinate (R10343, EC 2.8.3.18). Catalysed by succinyl-CoA:acetate CoA-transferase: BCAH187_A1978.
8. Succinate <=> Fumarate. Quinone + Succinate <=> Hydroquinone + Fumarate (R02164, EC 1.3.5.1). Catalysed by succinate dehydrogenase flavoprotein subunit: sdhA (BCAH187_A4645); succinate dehydrogenase iron-sulfur subunit: sdhB (BCAH187_A4644); succinate dehydrogenase cytochrome b subunit: sdhC (BCAH187_A4646).
9. Fumarate <=> (S)-Malate. (S)-Malate <=> Fumarate + H2O (R01082, EC 4.2.1.2). Catalysed by fumarate hydratase, class I: fumA (BCAH187_A0539); fumarate hydratase, class II: fumC (BCAH187_A1895).
10. (S)-Malate <=> Oxaloacetate. (S)-Malate + NAD+ <=> Oxaloacetate + NADH + H+ (R00342, EC 1.1.1.37). Catalysed by malate dehydrogenase: mdh (BCAH187_A4718). Alternatively: (S)-Malate + Quinone <=> Oxaloacetate + Hydroquinone (R00361, EC 1.1.5.4). Catalysed by malate dehydrogenase (quinone): mqo (BCAH187_A3012).

Reaction sequence 3 (genes listed for only part of it)
1. GTP <=> Formamidopyrimidine nucleoside triphosphate. GTP + H2O <=> Formamidopyrimidine nucleoside triphosphate (R00428, EC 3.5.4.16). Catalysed by GTP cyclohydrolase IA: mtrA (BCAH187_A1674).
2. Formamidopyrimidine nucleoside triphosphate <=> 2,5-Diaminopyrimidine nucleoside triphosphate. Formamidopyrimidine nucleoside triphosphate + H2O <=> 2,5-Diaminopyrimidine nucleoside triphosphate + Formate (R05046, EC 3.5.4.16). Catalysed by GTP cyclohydrolase IA: mtrA.
3. 2,5-Diaminopyrimidine nucleoside triphosphate <=> 2,5-Diamino-6-(5'-triphosphoryl-3',4'-trihydroxy-2'-oxopentyl)-amino-4-oxopyrimidine (R05048, EC 3.5.4.16). Catalysed by GTP cyclohydrolase IA: mtrA.
4. 2,5-Diamino-6-(5'-triphosphoryl-3',4'-trihydroxy-2'-oxopentyl)-amino-4-oxopyrimidine <=> 7,8-Dihydroneopterin 3'-triphosphate. 7,8-Dihydroneopterin 3'-triphosphate + H2O <=> 2,5-Diamino-6-(5'-triphosphoryl-3',4'-trihydroxy-2'-oxopentyl)-amino-4-oxopyrimidine (R04639, EC 3.5.4.16). Catalysed by GTP cyclohydrolase IA: mtrA.
5. 7,8-Dihydroneopterin 3'-triphosphate <=> Dihydroneopterin phosphate. 7,8-Dihydroneopterin 3'-triphosphate + H2O <=> Dihydroneopterin phosphate + Diphosphate (R04638, EC 3.6.1.67). Catalysed by dihydroneopterin triphosphate diphosphatase: BCAH187_A2776.
6. Dihydroneopterin phosphate <=> 7,8-Dihydroneopterin. Reaction R04621.
Alternative to steps 5-6: 7,8-Dihydroneopterin 3'-triphosphate <=> 7,8-Dihydroneopterin. 7,8-Dihydroneopterin 3'-triphosphate + 3 H2O <=> 7,8-Dihydroneopterin + 3 Orthophosphate (R04620, EC 3.1.3.1). Catalysed by alkaline phosphatase: BCAH187_A3036, BCAH187_A4478.
7. 7,8-Dihydroneopterin <=> 6-(Hydroxymethyl)-7,8-dihydropterin. 7,8-Dihydroneopterin <=> Glycolaldehyde + 6-(Hydroxymethyl)-7,8-dihydropterin (R03504, EC 4.1.2.25). Catalysed by 7,8-dihydroneopterin aldolase/epimerase/oxygenase: folB (BCAH187_A0084).
8. 6-(Hydroxymethyl)-7,8-dihydropterin <=> 6-Hydroxymethyl-7,8-dihydropterin diphosphate. ATP + 6-(Hydroxymethyl)-7,8-dihydropterin <=> AMP + 6-Hydroxymethyl-7,8-dihydropterin diphosphate (R03503, EC 2.7.6.3). Catalysed by 2-amino-4-hydroxy-6-hydroxymethyldihydropteridine diphosphokinase: folK (BCAH187_A0085).
9. From the product of step 7: 6-(Hydroxymethyl)-7,8-dihydropterin <=> Dihydropteroate. 6-(Hydroxymethyl)-7,8-dihydropterin + 4-Aminobenzoate <=> Dihydropteroate + H2O (R03066, EC 2.5.1.15). Catalysed by dihydropteroate synthase: folP (BCAH187_A0083).
10. From the product of step 8: 6-Hydroxymethyl-7,8-dihydropterin diphosphate <=> Dihydropteroate. 6-Hydroxymethyl-7,8-dihydropterin diphosphate + 4-Aminobenzoate <=> Diphosphate + Dihydropteroate (R03067, EC 2.5.1.15). Catalysed by dihydropteroate synthase: folP.
11. Dihydropteroate <=> Dihydrofolate. ATP + Dihydropteroate + L-Glutamate <=> ADP + Orthophosphate + Dihydrofolate (R02237, EC 6.3.2.12, 6.3.2.17). Catalysed by dihydrofolate synthase / folylpolyglutamate synthase: folC (BCAH187_A4590).
12. Dihydrofolate <=> Tetrahydrofolate. Tetrahydrofolate + NAD+ <=> Dihydrofolate + NADH + H+ (R00936, EC 1.5.1.3). Catalysed by dihydrofolate reductase: dfrA (BCAH187_A2349). Alternatively: Tetrahydrofolate + NADP+ <=> Dihydrofolate + NADPH + H+ (R00939, EC 1.5.1.3). Catalysed by dihydrofolate reductase: dfrA.

Reaction sequence 4
1. beta-D-Glucose 6-phosphate <=> D-Glucono-1,5-lactone 6-phosphate. beta-D-Glucose 6-phosphate + NADP+ <=> D-Glucono-1,5-lactone 6-phosphate + NADPH + H+ (R02736, EC 1.1.1.363, 1.1.1.49). Catalysed by glucose-6-phosphate 1-dehydrogenase: zwf (BCAH187_A3414). Alternatively: beta-D-Glucose 6-phosphate + NAD+ <=> D-Glucono-1,5-lactone 6-phosphate + NADH + H+ (R10907, EC 1.1.1.363). Catalysed by glucose-6-phosphate 1-dehydrogenase: zwf.
2. D-Glucono-1,5-lactone 6-phosphate <=> 6-Phospho-D-gluconate. D-Glucono-1,5-lactone 6-phosphate + H2O <=> 6-Phospho-D-gluconate (R02035, EC 3.1.1.31). Catalysed by 6-phosphogluconolactonase: BCAH187_A3408.
3. 6-Phospho-D-gluconate <=> D-Ribulose 5-phosphate. 6-Phospho-D-gluconate + NADP+ <=> D-Ribulose 5-phosphate + CO2 + NADPH + H+ (R01528, EC 1.1.1.44). Catalysed by 6-phosphogluconate dehydrogenase: yqjI (BCAH187_A0208), BCAH187_A3412. Alternatively: 6-Phospho-D-gluconate + NAD+ <=> D-Ribulose 5-phosphate + CO2 + NADH + H+ (R10221, EC 1.1.1.343). Catalysed by 6-phosphogluconate dehydrogenase: yqjI, BCAH187_A3412.
4. D-Ribulose 5-phosphate <=> D-Xylulose 5-phosphate (R01529, EC 5.1.3.1). Catalysed by ribulose-phosphate 3-epimerase: rpe (BCAH187_A3908).
5. From the product of step 3: D-Ribulose 5-phosphate <=> D-Ribose 5-phosphate. D-Ribose 5-phosphate <=> D-Ribulose 5-phosphate (R01056, EC 5.3.1.6). Catalysed by ribose 5-phosphate isomerase A: rpiA (BCAH187_A2843); ribose 5-phosphate isomerase B: BCAH187_A5496.
6. D-Ribose 5-phosphate + D-Xylulose 5-phosphate <=> Sedoheptulose 7-phosphate + D-Glyceraldehyde 3-phosphate. Sedoheptulose 7-phosphate + D-Glyceraldehyde 3-phosphate <=> D-Ribose 5-phosphate + D-Xylulose 5-phosphate (R01641, EC 2.2.1.1). Catalysed by transketolase: tkt1 (BCAH187_A3413), tkt2 (BCAH187_A3742).
7. Sedoheptulose 7-phosphate + D-Glyceraldehyde 3-phosphate <=> D-Erythrose 4-phosphate + D-Fructose 6-phosphate (R08575, EC 2.2.1.2). Catalysed by transaldolase: BCAH187_A0799, BCAH187_A3411.
8. D-Erythrose 4-phosphate + D-Xylulose 5-phosphate <=> D-Fructose 6-phosphate + D-Glyceraldehyde 3-phosphate. D-Fructose 6-phosphate + D-Glyceraldehyde 3-phosphate <=> D-Erythrose 4-phosphate + D-Xylulose 5-phosphate (R01067, EC 2.2.1.1). Catalysed by transketolase: tkt1, tkt2.
9. D-Fructose 6-phosphate <=> alpha-D-Glucose 6-phosphate. alpha-D-Glucose 6-phosphate <=> D-Fructose 6-phosphate (R13199, EC 5.3.1.9). Catalysed by glucose-6-phosphate isomerase: pgi (BCAH187_A5042).
10. alpha-D-Glucose 6-phosphate <=> beta-D-Glucose 6-phosphate (R02739, EC 5.3.1.9). Catalysed by glucose-6-phosphate isomerase: pgi.

Reaction sequence 5
1. Pyruvate <=> (S)-2-Acetolactate. (S)-2-Acetolactate + CO2 <=> 2 Pyruvate (R00226, EC 2.2.1.6). Catalysed by acetolactate synthase I/II/III large subunit: BCAH187_A0410, alsS (BCAH187_A1046), ilvB (BCAH187_A1556), ilvB2 (BCAH187_A1966); acetolactate synthase I/III small subunit: ilvN (BCAH187_A1557), BCAH187_A1967.
2. (S)-2-Acetolactate <=> 3-Hydroxy-3-methyl-2-oxobutanoic acid (R05071, EC 1.1.1.86). Catalysed by ketol-acid reductoisomerase: ilvC1 (BCAH187_A1558), ilvC2 (BCAH187_A1968).
3. 3-Hydroxy-3-methyl-2-oxobutanoic acid => (R)-2,3-Dihydroxy-3-methylbutanoate. (R)-2,3-Dihydroxy-3-methylbutanoate + NADP+ <=> 3-Hydroxy-3-methyl-2-oxobutanoic acid + NADPH + H+ (R04440, EC 1.1.1.86). Catalysed by ketol-acid reductoisomerase: ilvC1, ilvC2.
Alternative to steps 2-3: (S)-2-Acetolactate => (R)-2,3-Dihydroxy-3-methylbutanoate. (R)-2,3-Dihydroxy-3-methylbutanoate + NADP+ <=> (S)-2-Acetolactate + NADPH + H+ (R04439, EC 1.1.1.86). Catalysed by ketol-acid reductoisomerase: ilvC1, ilvC2.
4. (R)-2,3-Dihydroxy-3-methylbutanoate <=> 3-Methyl-2-oxobutanoic acid. (R)-2,3-Dihydroxy-3-methylbutanoate <=> 3-Methyl-2-oxobutanoic acid + H2O (R04441, EC 4.2.1.9). Catalysed by dihydroxy-acid dehydratase: ilvD (BCAH187_A1969).
5. 3-Methyl-2-oxobutanoic acid <=> L-Valine. L-Valine + 2-Oxoglutarate <=> 3-Methyl-2-oxobutanoic acid + L-Glutamate (R01214, EC 2.6.1.42). Catalysed by branched-chain amino acid aminotransferase: ilvE1 (BCAH187_A1555), ilvE2 (BCAH187_A1965).
6. New starting compound: 2-Oxobutanoate <=> (S)-2-Aceto-2-hydroxybutanoate. Pyruvate + 2-Oxobutanoate <=> (S)-2-Aceto-2-hydroxybutanoate + CO2 (R08648, EC 2.2.1.6). Catalysed by acetolactate synthase I/II/III large subunit: BCAH187_A0410, alsS, ilvB, ilvB2; acetolactate synthase I/III small subunit: ilvN, BCAH187_A1967.
7. (S)-2-Aceto-2-hydroxybutanoate <=> (R)-3-Hydroxy-3-methyl-2-oxopentanoate (R05069, EC 1.1.1.86). Catalysed by ketol-acid reductoisomerase: ilvC1, ilvC2.
8. (R)-3-Hydroxy-3-methyl-2-oxopentanoate => (R)-2,3-Dihydroxy-3-methylpentanoate. (R)-2,3-Dihydroxy-3-methylpentanoate + NADP+ <=> (R)-3-Hydroxy-3-methyl-2-oxopentanoate + NADPH + H+ (R05068, EC 1.1.1.86). Catalysed by ketol-acid reductoisomerase: ilvC1, ilvC2.
9. (R)-2,3-Dihydroxy-3-methylpentanoate <=> (S)-3-Methyl-2-oxopentanoic acid. (R)-2,3-Dihydroxy-3-methylpentanoate <=> (S)-3-Methyl-2-oxopentanoic acid + H2O (R05070, EC 4.2.1.9). Catalysed by dihydroxy-acid dehydratase: ilvD.
10. (S)-3-Methyl-2-oxopentanoic acid <=> L-Isoleucine. L-Isoleucine + 2-Oxoglutarate <=> (S)-3-Methyl-2-oxopentanoic acid + L-Glutamate (R02199, EC 2.6.1.42). Catalysed by branched-chain amino acid aminotransferase: ilvE1, ilvE2.

Reaction sequence 6
1. 5-Phospho-alpha-D-ribose 1-diphosphate + L-Glutamine <=> 5-Phosphoribosylamine. 5-Phosphoribosylamine + Diphosphate + L-Glutamate <=> L-Glutamine + 5-Phospho-alpha-D-ribose 1-diphosphate + H2O (R01072, EC 2.4.2.14). Catalysed by amidophosphoribosyltransferase: purF (BCAH187_A0368).
2. 5-Phosphoribosylamine <=> 5'-Phosphoribosylglycinamide. ATP + 5-Phosphoribosylamine + Glycine <=> ADP + Orthophosphate + 5'-Phosphoribosylglycinamide (R04144, EC 6.3.4.13). Catalysed by phosphoribosylamine---glycine ligase: purD (BCAH187_A0372).
3. 5'-Phosphoribosylglycinamide <=> 5'-Phosphoribosyl-N-formylglycinamide. 10-Formyltetrahydrofolate + 5'-Phosphoribosylglycinamide <=> Tetrahydrofolate + 5'-Phosphoribosyl-N-formylglycinamide (R04325, EC 2.1.2.2). Catalysed by phosphoribosylglycinamide formyltransferase 1: purN (BCAH187_A0370).
4. 5'-Phosphoribosyl-N-formylglycinamide <=> 2-(Formamido)-N1-(5'-phosphoribosyl)acetamidine. ATP + 5'-Phosphoribosyl-N-formylglycinamide + L-Glutamine + H2O <=> ADP + Orthophosphate + 2-(Formamido)-N1-(5'-phosphoribosyl)acetamidine + L-Glutamate (R04463, EC 6.3.5.3). Catalysed by phosphoribosylformylglycinamidine synthase subunit PurS: BCAH187_A0365; phosphoribosylformylglycinamidine synthase subunit PurQ / glutaminase: purQ (BCAH187_A0366); phosphoribosylformylglycinamidine synthase subunit PurL: purL (BCAH187_A0367).
5. 2-(Formamido)-N1-(5'-phosphoribosyl)acetamidine <=> Aminoimidazole ribotide. ATP + 2-(Formamido)-N1-(5'-phosphoribosyl)acetamidine <=> ADP + Orthophosphate + Aminoimidazole ribotide (R04208, EC 6.3.3.1). Catalysed by phosphoribosylformylglycinamidine cyclo-ligase: purM (BCAH187_A0369).
6. Aminoimidazole ribotide <=> 5-Carboxyamino-1-(5-phospho-D-ribosyl)imidazole. ATP + Aminoimidazole ribotide + HCO3- <=> ADP + Orthophosphate + 5-Carboxyamino-1-(5-phospho-D-ribosyl)imidazole (R07404, EC 6.3.4.18). Catalysed by 5-(carboxyamino)imidazole ribonucleotide synthase: purK (BCAH187_A0362).
7. 5-Carboxyamino-1-(5-phospho-D-ribosyl)imidazole <=> 1-(5-Phospho-D-ribosyl)-5-amino-4-imidazolecarboxylate (R07405, EC 5.4.99.18). Catalysed by 5-(carboxyamino)imidazole ribonucleotide mutase: purE (BCAH187_A0361).
8. 1-(5-Phospho-D-ribosyl)-5-amino-4-imidazolecarboxylate <=> 1-(5'-Phosphoribosyl)-5-amino-4-(N-succinocarboxamide)-imidazole. ATP + 1-(5-Phospho-D-ribosyl)-5-amino-4-imidazolecarboxylate + L-Aspartate <=> ADP + Orthophosphate + 1-(5'-Phosphoribosyl)-5-amino-4-(N-succinocarboxamide)-imidazole (R04591, EC 6.3.2.6). Catalysed by phosphoribosylaminoimidazole-succinocarboxamide synthase: purC (BCAH187_A0364).
9. 1-(5'-Phosphoribosyl)-5-amino-4-(N-succinocarboxamide)-imidazole <=> 1-(5'-Phosphoribosyl)-5-amino-4-imidazolecarboxamide. 1-(5'-Phosphoribosyl)-5-amino-4-(N-succinocarboxamide)-imidazole <=> Fumarate + 1-(5'-Phosphoribosyl)-5-amino-4-imidazolecarboxamide (R04559, EC 4.3.2.2). Catalysed by adenylosuccinate lyase: purB (BCAH187_A0363).
10. 1-(5'-Phosphoribosyl)-5-amino-4-imidazolecarboxamide <=> 1-(5'-Phosphoribosyl)-5-formamido-4-imidazolecarboxamide. 10-Formyltetrahydrofolate + 1-(5'-Phosphoribosyl)-5-amino-4-imidazolecarboxamide <=> Tetrahydrofolate + 1-(5'-Phosphoribosyl)-5-formamido-4-imidazolecarboxamide (R04560, EC 2.1.2.3). Catalysed by phosphoribosylaminoimidazolecarboxamide formyltransferase / IMP cyclohydrolase: purH (BCAH187_A0371).
11. 1-(5'-Phosphoribosyl)-5-formamido-4-imidazolecarboxamide <=> IMP. IMP + H2O <=> 1-(5'-Phosphoribosyl)-5-formamido-4-imidazolecarboxamide (R01127, EC 3.5.4.10). Catalysed by phosphoribosylaminoimidazolecarboxamide formyltransferase / IMP cyclohydrolase: purH.

Reaction sequence 7
1. L-Methionine <=> S-Adenosyl-L-methionine. Orthophosphate + Diphosphate + S-Adenosyl-L-methionine <=> ATP + L-Methionine + H2O (R00177, EC 2.5.1.6). Catalysed by S-adenosylmethionine synthetase: metK (BCAH187_A4904).
2. S-Adenosyl-L-methionine <=> S-Adenosylmethioninamine. S-Adenosyl-L-methionine + H+ <=> S-Adenosylmethioninamine + CO2 (R00178, EC 4.1.1.50). Catalysed by S-adenosylmethionine decarboxylase: speD1 (BCAH187_A4706), speD2 (BCAH187_A5378).
3. S-Adenosylmethioninamine <=> 5'-Methylthioadenosine. S-Adenosylmethioninamine + Putrescine <=> 5'-Methylthioadenosine + Spermidine (R01920, EC 2.5.1.16). Catalysed by spermidine synthase: BCAH187_A5377, speE (BCAH187_A5548).
4. 5'-Methylthioadenosine <=> 5-Methylthio-D-ribose. 5'-Methylthioadenosine + H2O <=> Adenine + 5-Methylthio-D-ribose (R01401, EC 3.2.2.9). Catalysed by adenosylhomocysteine nucleosidase: BCAH187_A2620, BCAH187_A2915, BCAH187_A4507.
5. 5-Methylthio-D-ribose <=> S-Methyl-5-thio-D-ribose 1-phosphate. ATP + 5-Methylthio-D-ribose <=> ADP + S-Methyl-5-thio-D-ribose 1-phosphate (R04143, EC 2.7.1.100). Catalysed by 5-methylthioribose kinase: BCAH187_A0440, BCAH187_A4160.
Alternative to steps 4-5: 5'-Methylthioadenosine <=> S-Methyl-5-thio-D-ribose 1-phosphate. 5'-Methylthioadenosine + Orthophosphate <=> Adenine + S-Methyl-5-thio-D-ribose 1-phosphate (R01402, EC 2.4.2.28). Catalysed by purine-nucleoside/S-methyl-5'-thioadenosine phosphorylase / adenosine deaminase: BCAH187_A3953.
6. S-Methyl-5-thio-D-ribose 1-phosphate <=> S-Methyl-5-thio-D-ribulose 1-phosphate (R04420, EC 5.3.1.23). Catalysed by methylthioribose-1-phosphate isomerase: BCAH187_A0441, BCAH187_A4159.
7. S-Methyl-5-thio-D-ribulose 1-phosphate <=> 2,3-Diketo-5-methylthiopentyl-1-phosphate. S-Methyl-5-thio-D-ribulose 1-phosphate <=> 2,3-Diketo-5-methylthiopentyl-1-phosphate + H2O (R07392, EC 4.2.1.109). Catalysed by methylthioribulose-1-phosphate dehydratase: BCAH187_A1486, BCAH187_A4169.
8. 2,3-Diketo-5-methylthiopentyl-1-phosphate <=> 2-Hydroxy-3-keto-5-methylthiopentenyl-1-phosphate (R07393, EC 5.3.2.5). Catalysed by 2,3-diketo-5-methylthiopentyl-1-phosphate enolase: mtnW (BCAH187_A4167).
9. 2-Hydroxy-3-keto-5-methylthiopentenyl-1-phosphate <=> 1,2-Dihydroxy-5-(methylthio)pent-1-en-3-one. 2-Hydroxy-3-keto-5-methylthiopentenyl-1-phosphate + H2O <=> 1,2-Dihydroxy-5-(methylthio)pent-1-en-3-one + Orthophosphate (R07394, EC 3.1.3.87). Catalysed by 2-hydroxy-3-keto-5-methylthiopentenyl-1-phosphate phosphatase: mtnX (BCAH187_A4168).
10. 1,2-Dihydroxy-5-(methylthio)pent-1-en-3-one <=> 4-Methylthio-2-oxobutanoic acid. 1,2-Dihydroxy-5-(methylthio)pent-1-en-3-one + Oxygen <=> 4-Methylthio-2-oxobutanoic acid + Formate (R07364, EC 1.13.11.54). Catalysed by 1,2-dihydroxy-3-keto-5-methylthiopentene dioxygenase: BCAH187_A4170.
11. 4-Methylthio-2-oxobutanoic acid => L-Methionine. L-Glutamine + 4-Methylthio-2-oxobutanoic acid <=> 2-Oxoglutaramate + L-Methionine (R12507, EC 2.6.1.117). Catalysed by L-glutamine---4-(methylsulfanyl)-2-oxobutanoate aminotransferase: BCAH187_A4164.

Reaction sequence 8
1. alpha-D-Glucose <=> alpha-D-Glucose 6-phosphate. ATP + alpha-D-Glucose <=> ADP + alpha-D-Glucose 6-phosphate (R01786, EC 2.7.1.2). Catalysed by glucokinase: BCAH187_A2107, glcK (BCAH187_A4396).
2. alpha-D-Glucose 6-phosphate <=> D-Fructose 6-phosphate. Reaction R13199 (pgi), as in step 9 of reaction sequence 4.
3. D-Fructose 6-phosphate <=> D-Fructose 1,6-bisphosphate. ATP + D-Fructose 6-phosphate <=> ADP + D-Fructose 1,6-bisphosphate (R00756, EC 2.7.1.11). Catalysed by 6-phosphofructokinase 1: pfkA (BCAH187_A4725).

Name of this pathway: Metabolic pathways - Bacillus cereus AH187
KEGG pathway bcr01100
Class: Pathway map
